Fatty Acid Biosynthesis FASII in Leptospira interrogans serovar Copenhageni
Subsystem of Leptospira interrogans serovar Copenhageni str. Fiocruz L1-130 SEED model (ModelSEED/ProjectNotebooks), a genome-scale metabolic model of Leptospira interrogans serovar Copenhageni. It holds 10 reactions and 8 genes.

reaction | equation | compartment | EC | gene rule | PMID
(3R)-3-Hydroxydecanoyl-[acyl-carrier-protein]:NADP+ oxidoreductase | NADP + (R)-3-Hydroxydecanoyl-[acyl-carrier protein] ⇌ NADPH + H+ + 3-oxodecanoyl-acp | cytosol | 1.1.1.100 | (peg.1115) or (peg.3456) | -
(3R)-3-Hydroxyoctanoyl-[acyl-carrier-protein]:NADP+ oxidoreductase | NADP + (R)-3-Hydroxyoctanoyl-[acyl-carrier protein] ⇌ NADPH + H+ + 3-oxooctanoyl-acp | cytosol | 1.1.1.100 | (peg.1115) or (peg.3456) | -
(3R)-3-Hydroxydodecanoyl-[acyl-carrier-protein]:NADP+ oxidoreductase | NADP + D-3-Hydroxydodecanoyl-[acp] ⇌ NADPH + H+ + 3-oxododecanoyl-acp | cytosol | 1.1.1.100 | (peg.1115) or (peg.3456) | -
CoA:apo-[acyl-carrier-protein] pantetheinephosphotransferase | CoA + apo-ACP ⇌ Adenosine 3-5-bisphosphate + ACP | cytosol | 2.7.8.7 | peg.823 | -
(3R)-3-Hydroxytetradecanoyl-[acyl-carrier-protein]:NADP+ | NADP + HMA ⇌ NADPH + H+ + 3-oxotetradecanoyl-acp | cytosol | 1.1.1.100 | (peg.1115) or (peg.3456) | -
(3R)-3-Hydroxyhexanoyl-[acyl-carrier-protein]:NADP+ oxidoreductase | NADP + D-3-Hydroxyhexanoyl-[acp] ⇌ NADPH + H+ + 3-Oxohexanoyl-[acp] | cytosol | 1.1.1.100 | (peg.1115) or (peg.3456) | -
(3R)-3-Hydroxypalmitoyl-[acyl-carrier-protein]:NADP+ oxidoreductase | NADP + R-3-hydroxypalmitoyl-acyl-carrierprotein- ⇌ NADPH + H+ + 3-oxohexadecanoyl-acp | cytosol | 1.1.1.100 | (peg.1115) or (peg.3456) | -
(3R)-3-Hydroxybutanoyl-[acyl-carrier protein]:NADP+ oxidoreductase | NADP + (R)-3-Hydroxybutanoyl-[acyl-carrier protein] ⇌ NADPH + H+ + Acetoacetyl-ACP | cytosol | 1.1.1.100 | (peg.1115) or (peg.3456) | -
Acetyl-CoA:carbon-dioxide ligase (ADP-forming) | Acetyl-CoA + Carboxybiotin-carboxyl-carrier protein ⇌ Malonyl-CoA + Holo-[carboxylase] | cytosol | 6.4.1.2 | peg.1476 | -
biotin-carboxyl-carrier-protein:carbon-dioxide ligase (ADP-forming) | ATP + H2CO3 + Holo-[carboxylase] ⇌ ADP + Phosphate + H+ + Carboxybiotin-carboxyl-carrier protein | cytosol | 6.3.4.14 | (peg.1245 and peg.1246 and peg.2710) or (peg.1477 and peg.2710) | -